Lactobacillus sp. UMNPBX4 (Tjmoutinho/Lactobacillus): Histidine metabolism
Organism: Lactobacillus sp. UMNPBX4
3 reactions and 3 genes.
The model file names no subsystems; reactions are grouped by the subsystem or pathway that their identifiers have in BiGG, VMH, KEGG or MetaCyc, so a group may be only a fragment of its pathway.

1. beta-Alanyl-N(pai)-methyl-L-histidine hydrolase, EC 3.4.13.20, 3.4.13.5
   H2O + Anserine ⇌ beta-Alanine + 1-Methylhistidine  (cytosol)
   Genes: 2042043_._3_._peg_._690

2. L-histidine carboxy-lyase (histamine-forming), EC 4.1.1.22, 4.1.1.28
   H+ + L-Histidine ⇌ CO2 + Histamine  (cytosol)
   Genes: 2042043_._3_._peg_._1103

3. 5-Formiminotetrahydrofolate:L-glutamate N-formiminotransferase, EC 2.1.2.5
   L-Glutamate + 5-Formiminotetrahydrofolate ⇌ Tetrahydrofolate + N-Formimino-L-glutamate  (cytosol)
   Genes: 2042043_._3_._peg_._179

Genes: 2042043_._3_._peg_._690, 2042043_._3_._peg_._1103, 2042043_._3_._peg_._179